Valine, leucine, and isoleucine metabolism in Bacillus subtilis subsp. subtilis str. 168
Subsystem of NfH1_transposed_filled_constrained (YahyaFarooqi/AntiGEM), a genome-scale metabolic model of Bacillus subtilis subsp. subtilis str. 168. It holds 15 reactions and 14 genes.
The model file names no subsystems; reactions are grouped by the subsystem or pathway that their identifiers have in BiGG, VMH, KEGG or MetaCyc, so a group may be only a fragment of its pathway.

- 2 Isobutyryl-CoA + O2 → 2 2-Methylprop-2-enoyl-CoA + 2 H2O in the cytosol. Acyl CoA dehydrogenase  isobutyryl CoA (EC 1.3.99.2), encoded by ydbM or ldeJ or fadE. Closed in the default model.
- H+ + 2 Pyruvate → (S)-2-Acetolactate + CO2 in the cytosol. Acetolactate synthase (EC 2.2.1.6), encoded by (ilvB and ilvH) or alsS.
- (S)-2-Acetolactate + H+ + NADPH → (R)-2,3-Dihydroxy-3-methylbutanoate + NADP+ in the cytosol. Ketol-acid reductoisomerase (2,3-dihydroxy-3-methylbutanoate) (EC 1.1.1.86, 1.1.1.383), encoded by ilvC.
- (R)-2,3-Dihydroxy-3-methylbutanoate → 3-Methyl-2-oxobutanoate + H2O in the cytosol. Dihydroxy-acid dehydratase (2,3-dihydroxy-3-methylbutanoate) (EC 4.2.1.9), encoded by ilvD.
- 3-Methyl-2-oxobutanoate + Acetyl-CoA + H2O → 3-Carboxy-3-hydroxy-4-methylpentanoate + CoA + H+ in the cytosol. 2-isopropylmalate synthase (EC 2.3.3.13), encoded by leuA.
- 3-Carboxy-3-hydroxy-4-methylpentanoate → 2-Isopropylmaleate + H2O in the cytosol. 2-isopropylmalate hydratase (EC 4.2.1.33), encoded by leuC and leuD.
- 2-Isopropylmaleate + H2O → 3-Carboxy-2-hydroxy-4-methylpentanoate in the cytosol. 3-isopropylmalate dehydratase (EC 4.2.1.33), encoded by leuC and leuD.
- 3-Carboxy-2-hydroxy-4-methylpentanoate + NAD+ → 3-Carboxy-4-methyl-2-oxopentanoate + H+ + NADH in the cytosol. 3-isopropylmalate dehydrogenase (EC 1.1.1.85), encoded by leuB.
- 3-Carboxy-4-methyl-2-oxopentanoate + H+ → 4-Methyl-2-oxopentanoate + CO2 in the cytosol. 2-Oxo-4-methyl-3-carboxypentanoate decarboxylation (EC 1.1.1.85), no gene assigned.
- 4-Methyl-2-oxopentanoate + L-Glutamate → 2-Oxoglutarate + L-Leucine in the cytosol. Leucine transaminase (EC 2.6.1.42, 2.6.1.6, 2.6.1.67), encoded by ilvK or ilvE.
- 3-Methyl-2-oxobutanoate + L-Glutamate → 2-Oxoglutarate + L-Valine in the cytosol. Valine transaminase (EC 2.6.1.42, 2.6.1.6), encoded by ilvK or ilvE.
- 2-Oxobutanoate + H+ + Pyruvate → (S)-2-Aceto-2-hydroxybutanoate + CO2 in the cytosol. 2-aceto-2-hydroxybutanoate synthase (EC 2.2.1.6), encoded by alsS or (ilvB and ilvH).
- (S)-2-Aceto-2-hydroxybutanoate + H+ + NADPH → (R)-2,3-Dihydroxy-3-methylpentanoate + NADP+ in the cytosol. Ketol-acid reductoisomerase (2-Acetolactate) (EC 1.1.1.86), encoded by ilvC.
- (R)-2,3-Dihydroxy-3-methylpentanoate → (S)-3-Methyl-2-oxopentanoate + H2O in the cytosol. Dihydroxy-acid dehydratase (2,3-dihydroxy-3-methylpentanoate) (EC 4.2.1.9), encoded by ilvD.
- (S)-3-Methyl-2-oxopentanoate + L-Glutamate → 2-Oxoglutarate + L-Isoleucine in the cytosol. Isoleucine transaminase (EC 2.6.1.42), encoded by ilvE or ilvK.

Genes: ydbM, ldeJ, fadE, ilvD, ilvE, ilvK, leuB, leuA, leuC, leuD, ilvC, ilvB, ilvH, alsS